One subsystem of Subdoligranulum (TobyL98/RP2_gutFBA), a genome-scale metabolic model of Subdoligranulum variabile DSM 15176: 29 reactions and 30 genes.

reaction | equation | compartment | EC | gene rule | PMID
precorrin-3B C17-methyltransferase | S-Adenosyl-L-methionine + Precorrin 3B => 3 H+ + S-Adenosyl-L-homocysteine + Precorrin 4 | cytosol | 2.1.1.131 | 411471.5.peg.1010 or 411471.5.peg.4183 | -
precorrin-4 C11-methyltransferase | S-Adenosyl-L-methionine + Precorrin 4 => H+ + S-Adenosyl-L-homocysteine + Precorrin 5 | cytosol | 2.1.1.133 | 411471.5.peg.1012 or 411471.5.peg.4185 | -
precorrin-6A reductase | H+ + NADPH + Precorrin 6A => NADP+ + Precorrin 6B | cytosol | 1.3.1.54 | 411471.5.peg.1009 or 411471.5.peg.4182 | -
precorrin-6Y C5,15-methyltransferase (decarboxylating) | 2 S-Adenosyl-L-methionine + Precorrin 6B => 2 H+ + CO2 + 2 S-Adenosyl-L-homocysteine + Precorrin 8 | cytosol | 2.1.1.132 | 411471.5.peg.1008 or 411471.5.peg.1008 or 411471.5.peg.4181 or 411471.5.peg.4181 | -
precorrin-8X methylmutase | H+ + Precorrin 8 => Hydrogenobyrinate | cytosol | 5.4.99.61 | 411471.5.peg.4171 or 411471.5.peg.998 | -
Hydrogenobyrinate  <=> Hydrogenobyrinate a,c diamide | H2O + 2 ATP + 2 L-glutamine + Hydrogenobyrinate => H+ + 2 L-glutamate(1-) + Diphosphate + 2 ADP + Hydrogenobyrinate a,c diamide | cytosol | - | 411471.5.peg.1007 or 411471.5.peg.4180 | -
alpha-ribazole 5-phosphate phosphatase | H2O + N1-(5-Phospho-alpha-D-ribosyl)-5,6-dimethylbenzimidazole => phosphate + N1-(alpha-D-ribosyl)-5,6-dimethylbenzimidazole | cytosol | 3.1.3.73 | 411471.5.peg.2021 or 411471.5.peg.5419 | -
Adenosylcobalamin 5-phosphate synthase | Adenosine-GDP-cobinamide + N1-(alpha-D-ribosyl)-5,6-dimethylbenzimidazole => H+ + Adenosylcobalamin + GMP | cytosol | 2.7.8.26 | 411471.5.peg.1004 or 411471.5.peg.4177 | -
threonine-phosphate decarboxylase | H+ + L-Threonine O-3-phosphate => CO2 + D-1-Aminopropan-2-ol O-phosphate | cytosol | - | 411471.5.peg.1000 or 411471.5.peg.4173 | -
adenosylcobinamide-phosphate synthase | ATP + adenosyl-cobyric acid + D-1-Aminopropan-2-ol O-phosphate => H+ + phosphate + Adenosyl cobinamide phosphate + ADP | cytosol | 6.3.1.10 | 411471.5.peg.1001 or 411471.5.peg.4174 | -
Adenosyl cobinamide phosphate guanyltransferase | H+ + Adenosyl cobinamide phosphate + GTP => Diphosphate + Adenosine-GDP-cobinamide | cytosol | 2.7.7.62 | 411471.5.peg.1005 or 411471.5.peg.4178 | -
uroporphyrinogen methyltransferase | 2 S-Adenosyl-L-methionine + Uroporphyrinogen III => H+ + 2 S-Adenosyl-L-homocysteine + dihydrosirohydrochlorin | cytosol | 2.1.1.107 | - | -
precorrin-2 C20-methyltransferase | S-Adenosyl-L-methionine + dihydrosirohydrochlorin => H+ + S-Adenosyl-L-homocysteine + Precorrin 3 A | cytosol | 2.1.1.130 | 411471.5.peg.1013 or 411471.5.peg.4186 | -
sirohydrochlorin dehydrogenase (NAD) | NAD+ + dihydrosirohydrochlorin => H+ + NADH + sirohydrochlorin | cytosol | 1.3.1.76 | - | -
sirohydrochlorin cobaltochelatase, irreversible | Co2+ + sirohydrochlorin => H+ + cobalt-precorrin 2 | cytosol | - | 411471.5.peg.1015 or 411471.5.peg.4188 | -
precorrin-2 C20-methyltransferase | S-Adenosyl-L-methionine + cobalt-precorrin 2 => H+ + S-Adenosyl-L-homocysteine + cobalt-precorrin 3 | cytosol | 2.1.1.151 | 411471.5.peg.1013 or 411471.5.peg.4186 | -
precorrin-3B C17-methyltransferase | S-Adenosyl-L-methionine + cobalt-precorrin 3 => S-Adenosyl-L-homocysteine + cobalt-precorrin 4 | cytosol | 2.1.1.131 | 411471.5.peg.1010 or 411471.5.peg.4183 | -
precorrin-4 C11-methyltransferase | S-Adenosyl-L-methionine + cobalt-precorrin 4 => H+ + S-Adenosyl-L-homocysteine + cobalt-precorrin 5 | cytosol | 2.1.1.133 | 411471.5.peg.1012 or 411471.5.peg.4185 | -
precorrin-5 C1-methyltransferase | H2O + S-Adenosyl-L-methionine + cobalt-precorrin 5 => H+ + acetaldehyde + S-Adenosyl-L-homocysteine + cobalt-precorrin 6 | cytosol | 2.1.1.- | 411471.5.peg.1014 or 411471.5.peg.4187 | -
precorrin-6A reductase | H+ + NADPH + cobalt-precorrin 6 => NADP+ + cobalt-dihydro-precorrin 6 | cytosol | 1.3.1.54 | 411471.5.peg.1009 or 411471.5.peg.4182 | -
precorrin-6Y C5,15-methyltransferase (decarboxylating) | 2 S-Adenosyl-L-methionine + cobalt-dihydro-precorrin 6 => H+ + CO2 + 2 S-Adenosyl-L-homocysteine + cobalt-precorrin 8 | cytosol | 2.1.1.132 | 411471.5.peg.1008 or 411471.5.peg.4181 | -
precorrin-8X methylmutase | cobalt-precorrin 8 <=> Cobyrinate | cytosol | 5.4.99.60 | 411471.5.peg.4171 or 411471.5.peg.998 | -
Cob(II)yrinate a,c-diamide synthase (glutamine-hydrolysing) | H2O + 2 ATP + 2 L-glutamine + Cobyrinate => H+ + 2 L-glutamate(1-) + Diphosphate + 2 ADP + Cob(II)yrinate a,c diamide | cytosol | - | 411471.5.peg.1007 or 411471.5.peg.4180 | -
cob(II)yrinic acid a,c-diamide reductase | NADH + 2 Cob(II)yrinate a,c diamide => H+ + NAD+ + 2 Cob(I)yrinate a,c diamide | cytosol | - | 411471.5.peg.1007 or 411471.5.peg.4180 | -
cob(I)yrinic acid a,c-diamide adenosyltransferase | H+ + ATP + Cob(I)yrinate a,c diamide => Adenosyl cobyrinate diamide + triphosphate(5-) | cytosol | 2.5.1.17 | 411471.5.peg.1007 or 411471.5.peg.4180 | -
adenosylcobyric acid synthase (glutamine-hydrolysing) | 4 H2O + 4 ATP + Adenosyl cobyrinate diamide + 4 L-glutamine => 4 H+ + 4 L-glutamate(1-) + 4 phosphate + 4 ADP + adenosyl-cobyric acid | cytosol | 6.3.5.10 | 411471.5.peg.4172 or 411471.5.peg.999 | -
adenosylcobinamide-phosphate synthase | ATP + adenosyl-cobyric acid + 1-Aminopropan-2-ol => H+ + phosphate + ADP + Adenosyl cobinamide | cytosol | 6.3.1.10 | 411471.5.peg.1001 or 411471.5.peg.4174 | -
Adenosyl cobinamide kinase | ATP + Adenosyl cobinamide => H+ + Adenosyl cobinamide phosphate + ADP | cytosol | 2.7.1.156 | 411471.5.peg.1005 or 411471.5.peg.4178 | -
Adenosyl cobinamide kinase (GTP) | GTP + Adenosyl cobinamide => H+ + Adenosyl cobinamide phosphate + GDP | cytosol | - | 411471.5.peg.1005 or 411471.5.peg.4178 | -

Genes: 411471.5.peg.1005, 411471.5.peg.4178, 411471.5.peg.1001, 411471.5.peg.4174, 411471.5.peg.4172, 411471.5.peg.999, 411471.5.peg.1004, 411471.5.peg.4177, 411471.5.peg.1013, 411471.5.peg.4186, 411471.5.peg.1010, 411471.5.peg.4183, 411471.5.peg.1012, 411471.5.peg.4185, 411471.5.peg.1014, 411471.5.peg.4187, 411471.5.peg.1008, 411471.5.peg.4181, 411471.5.peg.1009, 411471.5.peg.4182, 411471.5.peg.4171, 411471.5.peg.998, 411471.5.peg.1007, 411471.5.peg.4180, 411471.5.peg.2021, 411471.5.peg.5419, 411471.5.peg.1015, 411471.5.peg.4188, 411471.5.peg.1000, 411471.5.peg.4173

Subsystem: Vitamin B12 metabolism